menaquinol-6 biosynthesis in an organism or community that the file does not name
Subsystem of filtered-Reactions.tbl (DriesClose/Validation-PaRMMoSaHN), a genome-scale metabolic model of an organism or community that the file does not name. It holds 3 reactions and 1 gene.

1. rxn04674 (rxn04674_c0), EC 2.1.1.163
   S-Adenosyl-L-methionine + Demethylphylloquinone -> H+ + S-Adenosyl-homocysteine + Vitamin K1  (cytosol)
   Genes: KDHFCO_03975

2. S-adenosylmethione:2-demthylmenaquinole methyltransferase (menaquinone 8) (rxn08130_c0), EC 2.1.1.163
   S-Adenosyl-L-methionine + 2-Demethylmenaquinol 8 -> H+ + S-Adenosyl-homocysteine + Menaquinol 8  (cytosol)
   Genes: KDHFCO_03975

3. RXN-9220 (rxn25456_c0), EC 2.1.1.163
   S-Adenosyl-L-methionine + 2-[(2E,6E,10E,14E,18E)-3,7,11,15,19,23-hexamethyltetracosa-2,6,10,14,18,22-hexaen-1-yl]naphthalene-1,4-diol -> H+ + S-Adenosyl-homocysteine + Menaquinol6  (cytosol)
   Genes: KDHFCO_03975